1950378.0 (lanl/friendlyNets): Citrate cycle (TCA cycle)
Organism: Bacteroidales bacterium UBA1176
8 reactions and 9 genes.
The model file names no subsystems; reactions are grouped by the subsystem or pathway that their identifiers have in BiGG, VMH, KEGG or MetaCyc, so a group may be only a fragment of its pathway.

- L-Malate + NAD ⇌ NADH + Oxaloacetate + H+ in the cytosol. (S)-malate:NAD+ oxidoreductase (EC 1.1.1.299, 1.1.1.37), encoded by MDA3822586.1.
- H2O + Acetyl-CoA + Oxaloacetate → CoA + H+ + Citrate in the cytosol. acetyl-CoA:oxaloacetate C-acetyltransferase (thioester-hydrolysing) (EC 2.3.3.1, 2.3.3.16, 2.3.3.3), encoded by MDA3821017.1 or MDA3821109.1.
- Citrate ⇌ H2O + cis-Aconitate in the cytosol. citrate hydro-lyase (cis-aconitate-forming) (EC 4.2.1.3, 4.2.1.4), encoded by MDA3821240.1 or MDA3823252.1.
- Isocitrate ⇌ cis-Aconitate + H2O in the cytosol. isocitrate hydro-lyase (cis-aconitate-forming) (EC 4.2.1.3), encoded by MDA3821240.1 or MDA3823252.1.
- ATP + CoA + Succinate → Succinyl-CoA + ADP + Phosphate in the cytosol. Succinate:CoA ligase (ADP-forming) (EC 6.2.1.5), encoded by MDA3823080.1.
- CoA + 2-Oxoglutarate + 2 Oxidizedferredoxin → CO2 + H+ + Succinyl-CoA + 2 Reducedferredoxin in the cytosol. 2-oxoglutarate:ferredoxin oxidoreductase (decarboxylating) (EC 1.2.7.3), encoded by MDA3823816.1 or MDA3823817.1 or MDA3823816.1.
- 3-Carboxy-1-hydroxypropyl-ThPP + Lipoamide ⇌ S-Succinyldihydrolipoamide + TPP in the cytosol. 3-Carboxy-1-hydroxypropyl-ThPP:lipoamde (EC 1.2.4.2), encoded by MDA3821465.1.
- 2-Oxoglutarate + TPP + H+ → CO2 + 3-Carboxy-1-hydroxypropyl-ThPP in the cytosol. 2-Oxoglutarate:Thiamin diphosphate 2-oxidoreductase(decarboxylating (EC 1.2.4.2), encoded by MDA3821465.1.